Biosynthesis of cofactors - Limosilactobacillus allomucosae
KEGG pathway lalo01240
Organism: Limosilactobacillus allomucosae (Prokaryotes > Bacteria > Bacilli > Limosilactobacillus)
Derived from the reference map by orthology, which does not show that the pathway is active here.
Only part of this genome's gene assignments is listed here.
Class: Pathway map

Coenzyme A biosynthesis, pantothenate => CoA (module M00120, complete in this genome)
1. Pantothenate => D-4'-Phosphopantothenate. ATP + Pantothenate <=> ADP + D-4'-Phosphopantothenate (R03018, EC 2.7.1.33). Catalysed by type I pantothenate kinase: coaA (ABC765_10185).
2. D-4'-Phosphopantothenate => (R)-4'-Phosphopantothenoyl-L-cysteine. Reaction R04230 or R04231.
3. (R)-4'-Phosphopantothenoyl-L-cysteine => Pantetheine 4'-phosphate. Reaction R03269.
4. Pantetheine 4'-phosphate => Dephospho-CoA. ATP + Pantetheine 4'-phosphate <=> Diphosphate + Dephospho-CoA (R03035, EC 2.7.7.3). Catalysed by pantetheine-phosphate adenylyltransferase: coaD (ABC765_03255).
5. Dephospho-CoA => CoA. ATP + Dephospho-CoA <=> ADP + CoA (R00130, EC 2.7.1.24). Catalysed by dephospho-CoA kinase: coaE (ABC765_08010).

Adenine ribonucleotide biosynthesis, IMP => ADP,ATP (module M00049, complete in this genome)
1. IMP => N6-(1,2-Dicarboxyethyl)-AMP. Reaction R01135.
2. N6-(1,2-Dicarboxyethyl)-AMP => AMP. N6-(1,2-Dicarboxyethyl)-AMP <=> Fumarate + AMP (R01083, EC 4.3.2.2). Catalysed by adenylosuccinate lyase: purB (ABC765_00610).
3. AMP => ADP. Reaction R00127 or R00333.
4. ADP => ATP. ATP + NDP <=> ADP + Nucleoside triphosphate (R00331, EC 2.7.4.6). Catalysed by nucleoside-diphosphate kinase: ndk (ABC765_05520).

Pimeloyl-ACP biosynthesis, BioC-BioH pathway, malonyl-ACP => pimeloyl-ACP (module M00572, partly present)
1. Malonyl-[acyl-carrier protein] => Malonyl-[acp] methyl ester. Reaction R09543.
2. Malonyl-[acp] methyl ester => 3-Ketoglutaryl-[acp] methyl ester. Malonyl-[acp] methyl ester + Malonyl-[acyl-carrier protein] <=> 3-Ketoglutaryl-[acp] methyl ester + CO2 + Acyl-carrier protein (R10115, EC 2.3.1.179). Catalysed by 3-oxoacyl-[acyl-carrier-protein] synthase II: fabF (ABC765_01495).
3. 3-Ketoglutaryl-[acp] methyl ester => 3-Hydroxyglutaryl-[acp] methyl ester. 3-Ketoglutaryl-[acp] methyl ester + NADPH + H+ <=> 3-Hydroxyglutaryl-[acp] methyl ester + NADP+ (R10116, EC 1.1.1.100). Catalysed by 3-oxoacyl-[acyl-carrier protein] reductase: fabG (ABC765_01490).
4. 3-Hydroxyglutaryl-[acp] methyl ester => Enoylglutaryl-[acp] methyl ester. 3-Hydroxyglutaryl-[acp] methyl ester <=> Enoylglutaryl-[acp] methyl ester + H2O (R10117, EC 4.2.1.59). Catalysed by 3-hydroxyacyl-[acyl-carrier-protein] dehydratase: fabZ (ABC765_01465), fabZ (ABC765_01505).
5. Enoylglutaryl-[acp] methyl ester => Glutaryl-[acp] methyl ester. Enoylglutaryl-[acp] methyl ester + NADPH + H+ <=> Glutaryl-[acp] methyl ester + NADP+ (R10118, EC 1.3.1.10). Catalysed by enoyl-[acyl-carrier protein] reductase I: fabI (ABC765_01525).
6. Glutaryl-[acp] methyl ester => 3-Ketopimeloyl-[acp] methyl ester. Glutaryl-[acp] methyl ester + Malonyl-[acyl-carrier protein] <=> 3-Ketopimeloyl-[acp] methyl ester + CO2 + Acyl-carrier protein (R10119, EC 2.3.1.179). Catalysed by 3-oxoacyl-[acyl-carrier-protein] synthase II: fabF.
7. 3-Ketopimeloyl-[acp] methyl ester => 3-Hydroxypimeloyl-[acp] methyl ester. 3-Ketopimeloyl-[acp] methyl ester + NADPH + H+ <=> 3-Hydroxypimeloyl-[acp] methyl ester + NADP+ (R10120, EC 1.1.1.100). Catalysed by 3-oxoacyl-[acyl-carrier protein] reductase: fabG.
8. 3-Hydroxypimeloyl-[acp] methyl ester => Enoylpimeloyl-[acp] methyl ester. 3-Hydroxypimeloyl-[acp] methyl ester <=> Enoylpimeloyl-[acp] methyl ester + H2O (R10121, EC 4.2.1.59). Catalysed by 3-hydroxyacyl-[acyl-carrier-protein] dehydratase: fabZ.
9. Enoylpimeloyl-[acp] methyl ester => Pimeloyl-[acyl-carrier protein] methyl ester. Enoylpimeloyl-[acp] methyl ester + NADPH + H+ <=> Pimeloyl-[acyl-carrier protein] methyl ester + NADP+ (R10122, EC 1.3.1.10). Catalysed by enoyl-[acyl-carrier protein] reductase I: fabI.
10. Pimeloyl-[acyl-carrier protein] methyl ester => Pimeloyl-[acyl-carrier protein]. Reaction R09725.

Pyrimidine ribonucleotide biosynthesis, UMP => UDP/UTP,CDP/CTP (module M00052, partly present)
1. UMP <=> UDP. ATP + UMP <=> ADP + UDP (R00158, EC 2.7.4.22). Catalysed by uridylate kinase: pyrH (ABC765_03820).
2. UDP <=> UTP. ATP + UDP <=> ADP + UTP (R00156, EC 2.7.4.6). Catalysed by nucleoside-diphosphate kinase: ndk.
3. UTP => CTP. Reaction R00571 or R00573.
4. CTP <=> CDP. ATP + CDP <=> ADP + CTP (R00570, EC 2.7.4.6). Catalysed by nucleoside-diphosphate kinase: ndk.

Further reactions
L-Glutamate => L-Glutamyl-tRNA(Glu). tRNA(Glu) + L-Glutamate + ATP <=> L-Glutamyl-tRNA(Glu) + Diphosphate + AMP (R05578, EC 6.1.1.24). Catalysed by nondiscriminating glutamyl-tRNA synthetase: gltX (ABC765_01260).
Protoporphyrin => Heme. Protoporphyrin + Fe2+ <=> Heme + 2 H+ (R00310, EC 4.98.1.1). Catalysed by protoporphyrin/coproporphyrin ferrochelatase: hemH (ABC765_10515).
GTP => 2,5-Diamino-6-(5-phospho-D-ribosylamino)pyrimidin-4(3H)-one. GTP + 4 H2O <=> Formate + 2,5-Diamino-6-(5-phospho-D-ribosylamino)pyrimidin-4(3H)-one + 2 Orthophosphate (R00425, EC 3.5.4.25). Catalysed by 3,4-dihydroxy 2-butanone 4-phosphate synthase / GTP cyclohydrolase II: ribB (ABC765_07260).
D-Ribulose 5-phosphate => L-3,4-Dihydroxybutan-2-one 4-phosphate. D-Ribulose 5-phosphate <=> L-3,4-Dihydroxybutan-2-one 4-phosphate + Formate (R07281, EC 4.1.99.12). Catalysed by 3,4-dihydroxy 2-butanone 4-phosphate synthase / GTP cyclohydrolase II: ribB.
Adenylyl-[sulfur-carrier protein] => Thiocarboxy-[sulfur-carrier protein]. [Enzyme]-S-sulfanylcysteine + Adenylyl-[sulfur-carrier protein] + Reduced acceptor <=> AMP + Thiocarboxy-[sulfur-carrier protein] + [Enzyme]-cysteine + Acceptor (R07461, EC 2.8.1.4). Catalysed by tRNA uracil 4-sulfurtransferase: thiI (ABC765_02535).
4-Amino-2-methyl-5-(phosphooxymethyl)pyrimidine => 4-Amino-5-hydroxymethyl-2-methylpyrimidine diphosphate. ATP + 4-Amino-2-methyl-5-(phosphooxymethyl)pyrimidine <=> ADP + 4-Amino-5-hydroxymethyl-2-methylpyrimidine diphosphate (R04509, EC 2.7.4.7). Catalysed by hydroxymethylpyrimidine/phosphomethylpyrimidine kinase: thiD (ABC765_06340).
4-Amino-5-hydroxymethyl-2-methylpyrimidine diphosphate + 2-(2-Carboxy-4-methylthiazol-5-yl)ethyl phosphate => Thiamin monophosphate. 4-Amino-5-hydroxymethyl-2-methylpyrimidine diphosphate + 2-(2-Carboxy-4-methylthiazol-5-yl)ethyl phosphate <=> Thiamin monophosphate + Diphosphate + CO2 (R10712, EC 2.5.1.3). Catalysed by thiamine-phosphate pyrophosphorylase: thiE (ABC765_06345).
Coproporphyrin III => Fe-coproporphyrin III. Fe-coproporphyrin III + 2 H+ <=> Coproporphyrin III + Fe2+ (R11329, EC 4.99.1.9). Catalysed by protoporphyrin/coproporphyrin ferrochelatase: hemH.
Quinolinate => Nicotinate D-ribonucleotide. Nicotinate D-ribonucleotide + Diphosphate + CO2 <=> Quinolinate + 5-Phospho-alpha-D-ribose 1-diphosphate (R03348, EC 2.4.2.19). Catalysed by nicotinate-nucleotide pyrophosphorylase (carboxylating): nadC (ABC765_05670).
Deamino-NAD+ => NAD+. ATP + Deamino-NAD+ + Ammonia <=> AMP + Diphosphate + NAD+ (R00189, EC 6.3.1.5). Catalysed by NAD+ synthase: nadE (ABC765_01175).
D-Fructose 6-phosphate => D-Mannose 6-phosphate. D-Mannose 6-phosphate <=> D-Fructose 6-phosphate (R00772, EC 5.3.1.8). Catalysed by mannose-6-phosphate isomerase: manA (ABC765_05425).
7,8-Dihydroneopterin => 6-(Hydroxymethyl)-7,8-dihydropterin. 7,8-Dihydroneopterin <=> Glycolaldehyde + 6-(Hydroxymethyl)-7,8-dihydropterin (R03504, EC 4.1.2.25). Catalysed by 7,8-dihydroneopterin aldolase/epimerase/oxygenase: folB (ABC765_08190).
6-(Hydroxymethyl)-7,8-dihydropterin => Dihydropteroate. 6-(Hydroxymethyl)-7,8-dihydropterin + 4-Aminobenzoate <=> Dihydropteroate + H2O (R03066, EC 2.5.1.15). Catalysed by dihydropteroate synthase: folP (ABC765_08165).
6-Hydroxymethyl-7,8-dihydropterin diphosphate => Dihydropteroate. 6-Hydroxymethyl-7,8-dihydropterin diphosphate + 4-Aminobenzoate <=> Diphosphate + Dihydropteroate (R03067, EC 2.5.1.15). Catalysed by dihydropteroate synthase: folP.
D-Glucose 1-phosphate => UDP-glucose. UTP + D-Glucose 1-phosphate <=> Diphosphate + UDP-glucose (R00289, EC 2.7.7.9). Catalysed by UTP--glucose-1-phosphate uridylyltransferase: galU (ABC765_01660).
2-Oxo-3-hydroxy-4-phosphobutanoate <=> O-Phospho-4-hydroxy-L-threonine. O-Phospho-4-hydroxy-L-threonine + 2-Oxoglutarate <=> 2-Oxo-3-hydroxy-4-phosphobutanoate + L-Glutamate (R05085, EC 2.6.1.52). Catalysed by phosphoserine aminotransferase: serC (ABC765_03700).
Thiamine => Thiamin diphosphate. ATP + Thiamine <=> AMP + Thiamin diphosphate (R00619, EC 2.7.6.2). Catalysed by thiamine pyrophosphokinase: ABC765_07525.
Orotate + 5-Phospho-alpha-D-ribose 1-diphosphate => Orotidine 5'-phosphate. Orotidine 5'-phosphate + Diphosphate <=> Orotate + 5-Phospho-alpha-D-ribose 1-diphosphate (R01870, EC 2.4.2.10). Catalysed by orotate phosphoribosyltransferase: pyrE (ABC765_00210).
Orotidine 5'-phosphate => UMP. Orotidine 5'-phosphate <=> UMP + CO2 (R00965, EC 4.1.1.23). Catalysed by orotidine-5'-phosphate decarboxylase: pyrF (ABC765_00205).
L-Glutamate => gamma-L-Glutamyl-L-cysteine. ATP + L-Glutamate + L-Cysteine <=> ADP + Orthophosphate + gamma-L-Glutamyl-L-cysteine (R00894, EC 6.3.2.2). Catalysed by glutamate---cysteine ligase: ABC765_05870.
GTP => 7,8-Dihydroneopterin 3'-triphosphate. GTP + H2O <=> 7,8-Dihydroneopterin 3'-triphosphate + Formate (R00424, EC 3.5.4.16). Catalysed by GTP cyclohydrolase IA: folE (ABC765_08180).
4-Methyl-5-(2-phosphooxyethyl)thiazole + 4-Amino-5-hydroxymethyl-2-methylpyrimidine diphosphate => Thiamin monophosphate. 4-Amino-5-hydroxymethyl-2-methylpyrimidine diphosphate + 4-Methyl-5-(2-phosphooxyethyl)thiazole <=> Diphosphate + Thiamin monophosphate (R03223, EC 2.5.1.3). Catalysed by thiamine-phosphate pyrophosphorylase: thiE.
4-Amino-5-hydroxymethyl-2-methylpyrimidine => 4-Amino-2-methyl-5-(phosphooxymethyl)pyrimidine. ATP + 4-Amino-5-hydroxymethyl-2-methylpyrimidine <=> ADP + 4-Amino-2-methyl-5-(phosphooxymethyl)pyrimidine (R03471, EC 2.7.1.49). Catalysed by hydroxymethylpyrimidine/phosphomethylpyrimidine kinase: thiD.
5-(2-Hydroxyethyl)-4-methylthiazole => 4-Methyl-5-(2-phosphooxyethyl)thiazole. ATP + 5-(2-Hydroxyethyl)-4-methylthiazole <=> ADP + 4-Methyl-5-(2-phosphooxyethyl)thiazole (R04448, EC 2.7.1.50). Catalysed by hydroxyethylthiazole kinase: thiM (ABC765_06335).
Enzyme N6-(dihydrolipoyl)lysine <=> Enzyme N6-(lipoyl)lysine. Enzyme N6-(dihydrolipoyl)lysine + NAD+ <=> Enzyme N6-(lipoyl)lysine + NADH + H+ (R07618, EC 1.8.1.4). Catalysed by dihydrolipoyl dehydrogenase: lpdA (ABC765_06070).
L-Methionine => S-Adenosyl-L-methionine. Orthophosphate + Diphosphate + S-Adenosyl-L-methionine <=> ATP + L-Methionine + H2O (R00177, EC 2.5.1.6). Catalysed by S-adenosylmethionine synthetase: metK (ABC765_08665).
Octanoic acid => [Lipoyl-carrier protein E2]-N6-octanoyl-L-lysine. ATP + Octanoic acid + Lipoyl-carrier protein E2 <=> [Lipoyl-carrier protein E2]-N6-octanoyl-L-lysine + AMP + Diphosphate (R12429, EC 6.3.1.20). Catalysed by lipoate---protein ligase: ABC765_06065.

Other genes on the map
folK (ABC765_08185): 2-amino-4-hydroxy-6-hydroxymethyldihydropteridine diphosphokinase [K00950; EC 2.7.6.3]

Modules complete in this genome
Adenine ribonucleotide biosynthesis, IMP => ADP,ATP (M00049)
Coenzyme A biosynthesis, pantothenate => CoA (M00120)
